Pathway: Folate biosynthesis - Alcanivorax sp. NBRC 101098
KEGG pathway aln00790
Organism: Alcanivorax sp. NBRC 101098 (Prokaryotes > Bacteria > other Gammaproteobacteria > Alcanivorax)
Projected from a reference pathway through KEGG orthologs, so not all of it need apply to this organism.
Class: Metabolism > Metabolism of cofactors and vitamins

[Tetrahydrofolate biosynthesis, GTP => THF (module M00126, complete in this genome)]
1) GTP => Formamidopyrimidine nucleoside triphosphate. GTP + H2O <=> Formamidopyrimidine nucleoside triphosphate (R00428, EC 3.5.4.16). Catalysed by GTP cyclohydrolase IB: AS19_21970.
2) Formamidopyrimidine nucleoside triphosphate => 2,5-Diaminopyrimidine nucleoside triphosphate. Formamidopyrimidine nucleoside triphosphate + H2O <=> 2,5-Diaminopyrimidine nucleoside triphosphate + Formate (R05046, EC 3.5.4.16). Catalysed by GTP cyclohydrolase IB: AS19_21970.
3) 2,5-Diaminopyrimidine nucleoside triphosphate <=> 2,5-Diamino-6-(5'-triphosphoryl-3',4'-trihydroxy-2'-oxopentyl)-amino-4-oxopyrimidine (R05048, EC 3.5.4.16). Catalysed by GTP cyclohydrolase IB: AS19_21970.
4) 2,5-Diamino-6-(5'-triphosphoryl-3',4'-trihydroxy-2'-oxopentyl)-amino-4-oxopyrimidine => 7,8-Dihydroneopterin 3'-triphosphate. 7,8-Dihydroneopterin 3'-triphosphate + H2O <=> 2,5-Diamino-6-(5'-triphosphoryl-3',4'-trihydroxy-2'-oxopentyl)-amino-4-oxopyrimidine (R04639, EC 3.5.4.16). Catalysed by GTP cyclohydrolase IB: AS19_21970.
5) 7,8-Dihydroneopterin 3'-triphosphate => Dihydroneopterin phosphate. Reaction R04638. No gene is listed for this step.
6) Dihydroneopterin phosphate => 7,8-Dihydroneopterin. Reaction R04621. No gene is listed for this step.
  Alternative to steps 5-6: 7,8-Dihydroneopterin 3'-triphosphate => 7,8-Dihydroneopterin. 7,8-Dihydroneopterin 3'-triphosphate + 3 H2O <=> 7,8-Dihydroneopterin + 3 Orthophosphate (R04620, EC 3.1.3.1). Catalysed by alkaline phosphatase D: AS19_16510.
7) 7,8-Dihydroneopterin => 6-(Hydroxymethyl)-7,8-dihydropterin. 7,8-Dihydroneopterin <=> Glycolaldehyde + 6-(Hydroxymethyl)-7,8-dihydropterin (R03504, EC 4.1.2.25). Catalysed by 7,8-dihydroneopterin aldolase/epimerase/oxygenase: AS19_21210.
8) 6-(Hydroxymethyl)-7,8-dihydropterin => 6-Hydroxymethyl-7,8-dihydropterin diphosphate. ATP + 6-(Hydroxymethyl)-7,8-dihydropterin <=> AMP + 6-Hydroxymethyl-7,8-dihydropterin diphosphate (R03503, EC 2.7.6.3). Catalysed by 2-amino-4-hydroxy-6-hydroxymethyldihydropteridine diphosphokinase: AS19_03500, AS19_21200.
9) From the product of step 7: 6-(Hydroxymethyl)-7,8-dihydropterin => Dihydropteroate. 6-(Hydroxymethyl)-7,8-dihydropterin + 4-Aminobenzoate <=> Dihydropteroate + H2O (R03066, EC 2.5.1.15). Catalysed by dihydropteroate synthase: AS19_03340.
10) From the product of step 8: 6-Hydroxymethyl-7,8-dihydropterin diphosphate => Dihydropteroate. 6-Hydroxymethyl-7,8-dihydropterin diphosphate + 4-Aminobenzoate <=> Diphosphate + Dihydropteroate (R03067, EC 2.5.1.15). Catalysed by dihydropteroate synthase: AS19_03340.
11) Dihydropteroate => Dihydrofolate. ATP + Dihydropteroate + L-Glutamate <=> ADP + Orthophosphate + Dihydrofolate (R02237, EC 6.3.2.12, 6.3.2.17). Catalysed by dihydrofolate synthase / folylpolyglutamate synthase: AS19_15070.
12) Dihydrofolate <=> Tetrahydrofolate. Tetrahydrofolate + NAD+ <=> Dihydrofolate + NADH + H+ (R00936, EC 1.5.1.3). Catalysed by dihydrofolate reductase: AS19_24060. Alternatively: Tetrahydrofolate + NADP+ <=> Dihydrofolate + NADPH + H+ (R00939, EC 1.5.1.3). Catalysed by dihydrofolate reductase: AS19_24060.

[Molybdenum cofactor biosynthesis, GTP => molybdenum cofactor (module M00880, complete in this genome)]
1) GTP => (8S)-3',8-Cyclo-7,8-dihydroguanosine 5'-triphosphate. GTP + S-Adenosyl-L-methionine + Reduced acceptor <=> (8S)-3',8-Cyclo-7,8-dihydroguanosine 5'-triphosphate + 5'-Deoxyadenosine + L-Methionine + Acceptor (R09394, EC 4.1.99.22). Catalysed by GTP 3',8-cyclase: AS19_24250.
2) (8S)-3',8-Cyclo-7,8-dihydroguanosine 5'-triphosphate => Precursor Z. (8S)-3',8-Cyclo-7,8-dihydroguanosine 5'-triphosphate + H2O <=> Precursor Z + Diphosphate (R11372, EC 4.6.1.17). Catalysed by cyclic pyranopterin monophosphate synthase: AS19_13490.
3) Precursor Z => Molybdopterin. Precursor Z + 2 Thiocarboxy-[sulfur-carrier protein] <=> Molybdopterin + 2 Sulfur-carrier protein (R09395, EC 2.8.1.12). Catalysed by molybdopterin synthase catalytic subunit: AS19_13510.
4) Molybdopterin => Adenylated molybdopterin. ATP + Molybdopterin <=> Diphosphate + Adenylated molybdopterin (R09726, EC 2.7.7.75). Catalysed by molybdopterin adenylyltransferase: AS19_24450.
5) Adenylated molybdopterin => Molybdoenzyme molybdenum cofactor. Adenylated molybdopterin + Molybdate <=> Molybdoenzyme molybdenum cofactor + AMP + H2O (R09735, EC 2.10.1.1). Catalysed by molybdopterin molybdotransferase: AS19_24440.

[PreQ1 biosynthesis, GTP => 7-Aminomethyl-7-deazaguanine (module M00988, partly present)]
1) GTP => Formamidopyrimidine nucleoside triphosphate. Reaction R00428 (AS19_21970), as in step 1 of module M00126.
2) Formamidopyrimidine nucleoside triphosphate => 2,5-Diaminopyrimidine nucleoside triphosphate. Reaction R05046 (AS19_21970), as in step 2 of module M00126.
3) 2,5-Diaminopyrimidine nucleoside triphosphate => 2,5-Diamino-6-(5'-triphosphoryl-3',4'-trihydroxy-2'-oxopentyl)-amino-4-oxopyrimidine. Reaction R05048 (AS19_21970), as in step 3 of module M00126.
4) 2,5-Diamino-6-(5'-triphosphoryl-3',4'-trihydroxy-2'-oxopentyl)-amino-4-oxopyrimidine => 7,8-Dihydroneopterin 3'-triphosphate. Reaction R04639 (AS19_21970), as in step 4 of module M00126.
5) 7,8-Dihydroneopterin 3'-triphosphate => 6-Carboxy-5,6,7,8-tetrahydropterin. Reaction R09959. No gene is listed for this step.
6) 6-Carboxy-5,6,7,8-tetrahydropterin => 7-Carboxy-7-carbaguanine. 6-Carboxy-5,6,7,8-tetrahydropterin <=> 7-Carboxy-7-carbaguanine + Ammonia (R10002, EC 4.3.99.3). Catalysed by 7-carboxy-7-deazaguanine synthase: AS19_07860.
7) 7-Carboxy-7-carbaguanine => 7-Cyano-7-carbaguanine. 2 ATP + Ammonia + 7-Carboxy-7-carbaguanine <=> 2 AMP + 2 Diphosphate + 7-Cyano-7-carbaguanine (R09978, EC 6.3.4.20). Catalysed by 7-cyano-7-deazaguanine synthase: AS19_07870.
8) 7-Cyano-7-carbaguanine => 7-Aminomethyl-7-carbaguanine. 7-Aminomethyl-7-carbaguanine + 2 NADP+ <=> 7-Cyano-7-carbaguanine + 2 NADPH + 2 H+ (R07605, EC 1.7.1.13). Catalysed by 7-cyano-7-deazaguanine reductase: AS19_09300.

[Further reactions]
  GTP => 2,5-Diamino-6-(5-phospho-D-ribosylamino)pyrimidin-4(3H)-one. GTP + 4 H2O <=> Formate + 2,5-Diamino-6-(5-phospho-D-ribosylamino)pyrimidin-4(3H)-one + 2 Orthophosphate (R00425, EC 3.5.4.25). Catalysed by 3,4-dihydroxy 2-butanone 4-phosphate synthase / GTP cyclohydrolase II: AS19_22260.
  7,8-Dihydroneopterin => 7,8-Dihydroxanthopterin. 7,8-Dihydroneopterin + Oxygen <=> 7,8-Dihydroxanthopterin + Formate + Glycolaldehyde (R11037, EC 1.13.11.81). Catalysed by 7,8-dihydroneopterin aldolase/epimerase/oxygenase: AS19_21210.
  7,8-Dihydroneopterin <=> 7,8-Dihydromonapterin (R11073, EC 5.1.99.8). Catalysed by 7,8-dihydroneopterin aldolase/epimerase/oxygenase: AS19_21210.
  Dihydrofolate <=> Folate. Dihydrofolate + NAD+ <=> Folate + NADH + H+ (R02235, EC 1.5.1.3). Catalysed by dihydrofolate reductase: AS19_24060.
  Folate => Tetrahydrofolate. Tetrahydrofolate + 2 NAD+ <=> Folate + 2 NADH + 2 H+ (R00937, EC 1.5.1.3). Catalysed by dihydrofolate reductase: AS19_24060.
  Tetrahydrofolate <=> THF-L-glutamate. ATP + Tetrahydrofolate + L-Glutamate <=> ADP + Orthophosphate + THF-L-glutamate (R00942, EC 6.3.2.17). Catalysed by dihydrofolate synthase / folylpolyglutamate synthase: AS19_15070.
  Folate => Tetrahydrofolate. Tetrahydrofolate + 2 NADP+ <=> Folate + 2 NADPH + 2 H+ (R00940, EC 1.5.1.3). Catalysed by dihydrofolate reductase: AS19_24060.
  Dihydrofolate <=> Folate. Dihydrofolate + NADP+ <=> Folate + NADPH + H+ (R02236, EC 1.5.1.3). Catalysed by dihydrofolate reductase: AS19_24060.
  4a-Hydroxytetrahydrobiopterin => Dihydrobiopterin. 4a-Hydroxytetrahydrobiopterin <=> Dihydrobiopterin + H2O (R04734, EC 4.2.1.96). Catalysed by 4a-hydroxytetrahydrobiopterin dehydratase: AS19_22800.
  7,8-Dihydrobiopterin => Tetrahydrobiopterin. Tetrahydrobiopterin + NADP+ <=> 7,8-Dihydrobiopterin + NADPH + H+ (R11765, EC 1.5.1.3, 1.5.1.33). Catalysed by dihydrofolate reductase: AS19_24060; pteridine reductase: AS19_21170.
  Molybdoenzyme molybdenum cofactor => Guanylyl molybdenum cofactor. Molybdoenzyme molybdenum cofactor + GTP <=> Guanylyl molybdenum cofactor + Diphosphate (R11581, EC 2.7.7.77). Catalysed by molybdenum cofactor guanylyltransferase: AS19_11930.
  Chorismate => 4-Amino-4-deoxychorismate. Chorismate + L-Glutamine <=> 4-Amino-4-deoxychorismate + L-Glutamate (R01716, EC 2.6.1.85). Catalysed by para-aminobenzoate synthetase component I: AS19_14830.
  4-Amino-4-deoxychorismate => 4-Aminobenzoate. 4-Amino-4-deoxychorismate <=> 4-Aminobenzoate + Pyruvate (R05553, EC 4.1.3.38). Catalysed by 4-amino-4-deoxychorismate lyase: AS19_11380.
  Biopterin => Tetrahydrobiopterin. Tetrahydrobiopterin + 2 NADP+ <=> Biopterin + 2 NADPH + 2 H+ (R01812, EC 1.5.1.33). Catalysed by pteridine reductase: AS19_21170.
  Biopterin => 7,8-Dihydrobiopterin. 7,8-Dihydrobiopterin + NADP+ <=> Biopterin + NADPH + H+ (R12644, EC 1.5.1.33). Catalysed by pteridine reductase: AS19_21170.
  THF-polyglutamate <=> THF-polyglutamate. ATP + THF-polyglutamate(n) + L-Glutamate <=> ADP + Orthophosphate + THF-polyglutamate(n+1) (R04241, EC 6.3.2.17). Catalysed by dihydrofolate synthase / folylpolyglutamate synthase: AS19_15070.

[Modules complete in this genome]
  Tetrahydrofolate biosynthesis, GTP => THF (M00126)
  Molybdenum cofactor biosynthesis, GTP => molybdenum cofactor (M00880)
